cytokinin biosynthesis in an organism or community that the file does not name
Subsystem of Model Exported from COBRA Toolbox (emilpaulitz/PCM), a genome-scale metabolic model of an organism or community that the file does not name. It holds 6 reactions and 1 gene.

1. 2-isopentenyl-diphosphate:AMP delta2-isopentenyltransferase (R04038), EC 2.5.1.27
   Adenosine 5-monophosphate + 2 H+, proton + Dimethylallyl_diphosphate → Diphosphate, Pyrophosphate + N6-Prenyladenosine 5'-phosphate  (chloroplast)
   Rhea 15285, 15286; KEGG R04038; MetaNetX MNXR108610

2. isopentenyladenosine-5'-monophosphate,NADPH---hemoprotein reductase:oxygen oxidoreductase (trans-zeatin-riboside-monophosphate-forming) (R08055), EC 1.14.13.-
   O2, oxygen + H+, proton + [Reduced NADPH---hemoprotein reductase] + N6-Prenyladenosine 5'-phosphate ⇌ H2O, water + [Oxidized NADPH---hemoprotein reductase] + trans-Zeatin riboside monophosphate  (chloroplast)
   KEGG R08055; MetaNetX MNXR111636

3. trans-Zeatin riboside monophosphate dephosphorylation (R08070)
   H2O, water + trans-Zeatin riboside monophosphate ⇌ Orthophosphate + 2 H+, proton + trans-Zeatin riboside  (chloroplast)
   KEGG R08070; MetaNetX MNXR139587

4. dimethylallyl-diphosphate:ADP dimethylallyltransferase (R08052), EC 2.5.1.112
   Adenosine 5-diphosphate + 3 H+, proton + Dimethylallyl_diphosphate → Diphosphate, Pyrophosphate + N6-Prenyladenosine 5'-diphosphate  (chloroplast)
   Genes: ATAre_2_1G32910
   Rhea 36327, 36328; KEGG R08052; MetaNetX MNXR111633

5. dimethylallyl-diphosphate:ATP dimethylallyltransferase (R08051), EC 2.5.1.112
   Adenosine 5-triphosphate + 4 H+, proton + Dimethylallyl_diphosphate → Diphosphate, Pyrophosphate + N6-Prenyladenosine 5'-triphosphate  (chloroplast)
   Genes: ATAre_2_1G32910
   Rhea 36331, 36332; KEGG R08051; MetaNetX MNXR111632

6. trans-zeatin riboside transporter, precursor for zeatin/cytokininin production (Tr_tZrib)
   trans-Zeatin riboside [chloroplast] → trans-Zeatin riboside [cytosol]